Methylacidiphylum fumariolicum Pic - GEMv1.0.2 (cristalzucsd/Methylacidiphilum_fumariolicum): Cell Envelope Biosynthesis
Organism: an organism or community that the file does not name
55 reactions and 20 genes.
The model file names no subsystems; reactions are grouped by the subsystem or pathway that their identifiers have in BiGG, VMH, KEGG or MetaCyc, so a group may be only a fragment of its pathway.

1. DTDPglucose 4,6-dehydratase, EC 4.2.1.46
   dTDP-alpha-D-glucose <=> dTDP-4-dehydro-6-deoxy-alpha-D-glucopyranose + H2O  (cytosol)
   Genes: rfbB [KZZ20_RS00020]
   Rhea 17221; KEGG R06513; MetaNetX MNXR133780

2. UTP-glucose-1-phosphate uridylyltransferase (irreversible), EC 2.7.7.64, 2.7.7.9
   alpha-D-glucopyranose 1-phosphate + H+ + UTP <=> UDP-alpha-D-glucose + diphosphate  (cytosol)
   Rhea 19892; KEGG R00289; MetaNetX MNXR152166

3. Myo-inositol 1-phosphatase, EC 3.1.3.25
   1D-myo-inositol 1-monophosphate + H2O <=> myo-inositol + phosphate  (cytosol)
   Genes: KZZ20_RS05045
   Rhea 27671; KEGG R01185; MetaNetX MNXR195408

4. Enoyl-[acyl-carrier-protein] reductase (NADH) (n-C12:0), EC 1.3.1.9
   a (2E)-dodec-2-enoyl-[acp] + NADH + H+ <=> a dodecanoyl-[acp] + NAD+  (cytosol)
   Genes: KZZ20_RS07920
   KEGG R04724; MetaNetX MNXR148943

5. 3-oxoacyl-[acyl-carrier-protein] synthase (n-C14:0), EC 2.3.1.179, 2.3.1.41
   a dodecanoyl-[acp] + a malonyl-[acp] + H+ => a soluble [acyl-carrier protein] + CO2 + a 3-oxotetradecanoyl-[acp]  (cytosol)
   Genes: fabF [KZZ20_RS06360]
   KEGG R04726; MetaNetX MNXR148951

6. 3-oxoacyl-[acyl-carrier-protein] reductase (n-C14:0), EC 1.1.1.100
   NADPH + H+ + a 3-oxotetradecanoyl-[acp] => NADP+ + a (3R)-3-hydroxytetradecanoyl-[acp]  (cytosol)
   Genes: KZZ20_RS06370 or KZZ20_RS08415
   KEGG R04566; MetaNetX MNXR152662

7. 3-hydroxyacyl-[acyl-carrier-protein] dehydratase (n-C14:0), EC 4.2.1.59
   a (3R)-3-hydroxytetradecanoyl-[acp] => a (2E)-tetradec-2-enoyl-[acp] + H2O  (cytosol)
   Genes: KZZ20_RS04555
   KEGG R04568; MetaNetX MNXR152625

8. 3-oxoacyl-[acyl-carrier-protein] synthase (n-C6:0), EC 2.3.1.179, 2.3.1.41
   a butanoyl-[acp] + a malonyl-[acp] + H+ <=> a soluble [acyl-carrier protein] + CO2 + a 3-oxohexanoyl-[acp]  (cytosol)
   Genes: fabF [KZZ20_RS06360]
   KEGG R04952; MetaNetX MNXR149051

9. 3-oxoacyl-[acyl-carrier-protein] synthase (n-C10:0), EC 2.3.1.179, 2.3.1.41
   a malonyl-[acp] + an octanoyl-[acp] + H+ <=> a soluble [acyl-carrier protein] + CO2 + a 3-oxodecanoyl-[acp]  (cytosol)
   Genes: fabF [KZZ20_RS06360]
   KEGG R04960; MetaNetX MNXR149071

10. 3-oxoacyl-[acyl-carrier-protein] reductase (n-C10:0), EC 1.1.1.100
   NADPH + H+ + a 3-oxodecanoyl-[acp] <=> a (3R)-3-hydroxydecanoyl-[acp] + NADP+  (cytosol)
   Genes: KZZ20_RS06370 or KZZ20_RS08415
   KEGG R04534; MetaNetX MNXR152655

11. 3-hydroxyacyl-[acyl-carrier-protein] dehydratase (n-C10:0), EC 4.2.1.59
   a (3R)-3-hydroxydecanoyl-[acp] => a (2E)-dec-2-enoyl-[acp] + H2O  (cytosol)
   Genes: KZZ20_RS04555
   MetaNetX MNXR122928

12. Enoyl-[acyl-carrier-protein] reductase (NADH) (n-C10:0), EC 1.3.1.9
   NADH + H+ + a (2E)-dec-2-enoyl-[acp] <=> a decanoyl-[acyl-carrier protein] + NAD+  (cytosol)
   Genes: KZZ20_RS07920
   MetaNetX MNXR122930

13. 3-oxoacyl-[acyl-carrier-protein] synthase (n-C12:0), EC 2.3.1.179, 2.3.1.41
   a decanoyl-[acyl-carrier protein] + a malonyl-[acp] + H+ => a soluble [acyl-carrier protein] + CO2 + a 3-oxododecanoyl-[acp]  (cytosol)
   Genes: fabF [KZZ20_RS06360]
   KEGG R04963; MetaNetX MNXR149079

14. 3-oxoacyl-[acyl-carrier-protein] reductase (n-C12:0), EC 1.1.1.100
   NADPH + H+ + a 3-oxododecanoyl-[acp] <=> NADP+ + a (3R)-3-hydroxydodecanoyl-[acp]  (cytosol)
   Genes: KZZ20_RS06370 or KZZ20_RS08415
   MetaNetX MNXR122850

15. 3-oxoacyl-[acyl-carrier-protein] synthase (n-C18:0), EC 2.3.1.41
   a malonyl-[acp] + H+ + a palmitoyl-[acp] <=> a soluble [acyl-carrier protein] + CO2 + a 3-oxooctadecanoyl-[acp]  (cytosol)
   Genes: fabF [KZZ20_RS06360]
   MetaNetX MNXR192224

16. 3-oxoacyl-[acyl-carrier-protein] reductase (n-C18:0), EC 1.1.1.100
   NADPH + H+ + a 3-oxooctadecanoyl-[acp] <=> NADP+ + a (3R)-3-hydroxyoctadecanoyl-[acp]  (cytosol)
   Genes: KZZ20_RS06370
   MetaNetX MNXR122911

17. 3-hydroxyacyl-[acyl-carrier-protein] dehydratase (n-C18:0), EC 4.2.1.59
   a (3R)-3-hydroxyoctadecanoyl-[acp] <=> a (2E)-octadec-2-enoyl-[acp] + H2O  (cytosol)
   Genes: KZZ20_RS04555
   MetaNetX MNXR122912

18. Enoyl-[acyl-carrier-protein] reductase (NADPH) (n-C18:0), EC 1.3.1.104
   NADPH + a (2E)-octadec-2-enoyl-[acp] + H+ => NADP+ + a stearoyl-[acp]  (cytosol)
   Genes: KZZ20_RS07920

19. Enoyl-[acyl-carrier-protein] reductase (NADH) (n-C18:0), EC 1.3.1.9
   NADH + a (2E)-octadec-2-enoyl-[acp] + H+ => NAD+ + a stearoyl-[acp]  (cytosol)
   Genes: KZZ20_RS07920
   KEGG R07765; MetaNetX MNXR97859

20. 3-oxoacyl-[acyl-carrier-protein] synthase (n-C8:0), EC 2.3.1.179, 2.3.1.41
   a hexanoyl-[acp] + a malonyl-[acp] + H+ <=> a soluble [acyl-carrier protein] + CO2 + a 3-oxooctanoyl-[acp]  (cytosol)
   Genes: fabF [KZZ20_RS06360]
   KEGG R04957; MetaNetX MNXR149061

21. 3-oxoacyl-[acyl-carrier-protein] reductase (n-C8:0), EC 1.1.1.100
   NADPH + H+ + a 3-oxooctanoyl-[acp] <=> NADP+ + a (3R)-3-hydroxyoctanoyl-[acp]  (cytosol)
   Genes: KZZ20_RS06370 or KZZ20_RS08415
   KEGG R04536; MetaNetX MNXR152679

22. 3-hydroxyacyl-[acyl-carrier-protein] dehydratase (n-C8:0), EC 4.2.1.59
   a (3R)-3-hydroxyoctanoyl-[acp] <=> H2O + a (2E)-oct-2-enoyl-[acp]  (cytosol)
   Genes: KZZ20_RS04555
   KEGG R04537; MetaNetX MNXR152641

23. Enoyl-[acyl-carrier-protein] reductase (NADPH) (n-C8:0), EC 1.3.1.10, 1.3.1.39
   NADPH + H+ + a (2E)-oct-2-enoyl-[acp] => NADP+ + an octanoyl-[acp]  (cytosol)
   Genes: KZZ20_RS07920
   KEGG R04959; MetaNetX MNXR149068

24. Enoyl-[acyl-carrier-protein] reductase (NADH) (n-C8:0), EC 1.3.1.9
   NADH + H+ + a (2E)-oct-2-enoyl-[acp] => NAD+ + an octanoyl-[acp]  (cytosol)
   Genes: KZZ20_RS07920
   KEGG R04958; MetaNetX MNXR149065

25. Fatty-acyl-ACP hydrolase, EC 3.1.2.14
   a myristoyl-[acp] + H2O <=> a soluble [acyl-carrier protein] + tetradecanoate + H+  (cytosol)
   Rhea 30126; KEGG R08159; MetaNetX MNXR150157

26. 3-oxoacyl-[acyl-carrier-protein] reductase (n-C6:0), EC 1.1.1.100
   NADPH + H+ + a 3-oxohexanoyl-[acp] <=> NADP+ + a (3R)-3-hydroxyhexanoyl-[acp]  (cytosol)
   Genes: KZZ20_RS06370 or KZZ20_RS08415
   MetaNetX MNXR122847

27. 3-hydroxyacyl-[acyl-carrier-protein] dehydratase (n-C6:0), EC 4.2.1.59
   a (3R)-3-hydroxyhexanoyl-[acp] <=> a (2E)-hex-2-enoyl-[acp] + H2O  (cytosol)
   Genes: KZZ20_RS04555
   MetaNetX MNXR122848

28. Enoyl-[acyl-carrier-protein] reductase (NADH) (n-C6:0), EC 1.3.1.9
   a (2E)-hex-2-enoyl-[acp] + NADH + H+ => a hexanoyl-[acp] + NAD+  (cytosol)
   Genes: KZZ20_RS07920
   KEGG R04955; MetaNetX MNXR149055

29. Enoyl-[acyl-carrier-protein] reductase (NADPH) (n-C6:0), EC 1.3.1.10, 1.3.1.39
   a (2E)-hex-2-enoyl-[acp] + NADPH + H+ => a hexanoyl-[acp] + NADP+  (cytosol)
   Genes: KZZ20_RS07920
   KEGG R04956; MetaNetX MNXR149058

30. 3-oxoacyl-[acyl-carrier-protein] synthase (n-C16:0), EC 2.3.1.179, 2.3.1.41
   a malonyl-[acp] + a myristoyl-[acp] + H+ => a soluble [acyl-carrier protein] + CO2 + a 3-oxohexadecanoyl-[acp]  (cytosol)
   Genes: fabF [KZZ20_RS06360]
   KEGG R04968; MetaNetX MNXR149089

31. 3-oxoacyl-[acyl-carrier-protein] reductase (n-C16:0), EC 1.1.1.100
   NADPH + H+ + a 3-oxohexadecanoyl-[acp] => NADP+ + a (3R)-3-hydroxyhexadecanoyl-[acp]  (cytosol)
   Genes: KZZ20_RS06370 or KZZ20_RS08415
   MetaNetX MNXR122852

32. 3-hydroxyacyl-[acyl-carrier-protein] dehydratase (n-C16:0), EC 4.2.1.59
   a (3R)-3-hydroxyhexadecanoyl-[acp] => H2O + a (2E)-hexadec-2-enoyl-[acp]  (cytosol)
   Genes: KZZ20_RS04555
   KEGG R04462; MetaNetX MNXR115600

33. Enoyl-[acyl-carrier-protein] reductase (NADH) (n-C16:0), EC 1.3.1.9
   NADH + H+ + a (2E)-hexadec-2-enoyl-[acp] => NAD+ + a palmitoyl-[acp]  (cytosol)
   Genes: KZZ20_RS07920
   KEGG R04969; MetaNetX MNXR149093

34. Fatty-acyl-ACP hydrolase, EC 3.1.2.14
   a palmitoyl-[acp] + H2O => a soluble [acyl-carrier protein] + palmitate + H+  (cytosol)
   Rhea 30130; KEGG R01706; MetaNetX MNXR147398

35. GDP-D-mannose dehydratase, EC 4.2.1.47
   GDP-alpha-D-mannose <=> GDP-4-dehydro-alpha-D-rhamnose + H2O  (cytosol)
   Genes: KZZ20_RS05990
   Rhea 23821; KEGG R00888; MetaNetX MNXR189638

36. Glutamine-fructose-6-phosphate transaminase, EC 2.6.1.16
   beta-D-fructofuranose 6-phosphate + L-glutamine <=> D-glucosamine 6-phosphate + L-glutamate  (cytosol)
   Genes: glmS [KZZ20_RS00680]
   Rhea 13237; KEGG R00768; MetaNetX MNXR144996

37. Phosphoglucosamine mutase, EC 5.4.2.10
   D-glucosamine 6-phosphate <=> alpha-D-glucosamine 1-phosphate  (cytosol)
   Genes: glmM [KZZ20_RS05720]
   Rhea 23427; KEGG R02060; MetaNetX MNXR188639

38. Glucosamine-1-phosphate N-acetyltransferase, EC 2.3.1.157
   acetyl-CoA + alpha-D-glucosamine 1-phosphate => coenzyme A + N-acetyl-alpha-D-glucosamine 1-phosphate + H+  (cytosol)
   Rhea 13726; KEGG R05332; MetaNetX MNXR109490

39. UDP-N-acetylglucosamine diphosphorylase, EC 2.7.7.23
   N-acetyl-alpha-D-glucosamine 1-phosphate + H+ + UTP => diphosphate + UDP-N-acetyl-alpha-D-glucosamine  (cytosol)
   Genes: KZZ20_RS08850
   Rhea 13510; KEGG R00416; MetaNetX MNXR106519

40. UDP-N-acetylglucosamine 1-carboxyvinyltransferase, EC 2.5.1.7
   phosphoenolpyruvate + UDP-N-acetyl-alpha-D-glucosamine <=> phosphate + UDP-N-acetyl-alpha-D-glucosamine-enolpyruvate  (cytosol)
   Genes: murA [KZZ20_RS06340]
   Rhea 18682; KEGG R00660; MetaNetX MNXR146653

41. UDP-N-acetylenolpyruvoylglucosamine reductase, EC 1.3.1.98
   NADPH + H+ + UDP-N-acetyl-alpha-D-glucosamine-enolpyruvate => NADP+ + UDP-N-acetyl-alpha-D-muramate  (cytosol)
   Genes: murC [KZZ20_RS09200]
   Rhea 12250; KEGG R03192; MetaNetX MNXR152004

42. UDP-N-acetylmuramoyl-L-alanine synthetase, EC 6.3.2.8
   ATP + L-alanine + UDP-N-acetyl-alpha-D-muramate <=> ADP + UDP-N-acetyl-alpha-D-muramoyl-L-alanine + H+ + phosphate  (cytosol)
   Genes: murC [KZZ20_RS09200]
   Rhea 23373; KEGG R03193; MetaNetX MNXR152000

43. UDP-N-acetylmuramoyl-L-alanyl-D-glutamate synthetase, EC 6.3.2.9
   ATP + UDP-N-acetyl-alpha-D-muramoyl-L-alanine + D-glutamate <=> ADP + H+ + phosphate + UDP-N-acetyl-alpha-D-muramoyl-L-alanyl-D-glutamate  (cytosol)
   Genes: murD [KZZ20_RS00300]
   Rhea 16430; KEGG R02783; MetaNetX MNXR146663

44. UDP-N-acetylglucosamine-N-acetylmuramyl-(pentapeptide)pyrophosphoryl-undecaprenol N-acetylglucosamine transferase, EC 2.4.1.227
   undecaprenyldiphospho-N-acetylmuramoyl-L-alanyl-gamma-D-glutamyl-meso-2,6-diaminopimeloyl-D-alanyl-D-alanine + UDP-N-acetyl-alpha-D-glucosamine <=> ditrans,octacis-undecaprenyldiphospho-[(N-acetyl-beta-D-glucosaminyl)-(1,4)-]-N-acetyl-alpha-D-muramoyl-L-alanyl-gamma-D-glutamyl-meso-2,6-diaminopimeloyl-D-alanyl-D-alanine + H+ + UDP  (cytosol)
   Genes: KZZ20_RS03625 or murG [KZZ20_RS09195]
   Rhea 31230; KEGG R05032; MetaNetX MNXR151860

45. Glutamate racemase, EC 5.1.1.3
   L-glutamate <=> D-glutamate  (cytosol)
   Rhea 12816; KEGG R00260; MetaNetX MNXR100288

46. Enoyl-[acyl-carrier-protein] reductase (NADPH) (n-C4:0), EC 1.3.1.10, 1.3.1.39
   a (2E)-but-2-enoyl-[acp] + NADPH + H+ => a butanoyl-[acp] + NADP+  (cytosol)
   Genes: KZZ20_RS07920
   MetaNetX MNXR122846

47. 3-oxoacyl-[acyl-carrier-protein] reductase (n-C4:0), EC 1.1.1.100
   an acetoacetyl-[acp] + NADPH + H+ <=> a (3R)-3-hydroxybutanoyl-[acp] + NADP+  (cytosol)
   Genes: KZZ20_RS06370 or KZZ20_RS08415
   KEGG R04533; MetaNetX MNXR152673

48. Fatty-acid-CoA thioesterase (hexadecanoate), EC 3.1.2.2
   palmitoyl-CoA + H2O => coenzyme A + palmitate + H+  (cytosol)
   Genes: KZZ20_RS01735
   Rhea 16645; KEGG R01274; MetaNetX MNXR190986

49. Fatty-acid-CoA thioesterase (octadecenoate), EC 3.1.2.2
   oleoyl-CoA + H2O <=> coenzyme A + oleate + H+  (cytosol)
   Genes: KZZ20_RS01735
   KEGG R08176; MetaNetX MNXR180668

50. Fatty-acid-CoA thioesterase (octadecanoate), EC 3.1.2.2
   stearoyl-CoA + H2O => coenzyme A + H+ + stearate  (cytosol)
   Genes: KZZ20_RS01735
   Rhea 30140; KEGG R08174; MetaNetX MNXR190988

51. Enoyl-[acyl-carrier-protein] reductase (NADH) (n-C4:0), EC 1.3.1.9
   a (2E)-but-2-enoyl-[acp] + NADH + H+ => a butanoyl-[acp] + NAD+  (cytosol)
   Genes: KZZ20_RS07920
   MetaNetX MNXR97863

52. D-alanine-D-alanine ligase (reversible), EC 6.3.2.4
   ATP + 2 D-alanine => ADP + D-alanyl-D-alanine + H+ + phosphate  (cytosol)
   Genes: KZZ20_RS09205
   Rhea 11224; KEGG R01150; MetaNetX MNXR190644

53. UDP-N-acetylmuramoyl-L-alanyl-D-glutamyl-meso-2,6-diaminopimeloyl-D-alanyl-D-alanine synthetase, EC 6.3.2.10
   ATP + D-alanyl-D-alanine + UDP-N-acetyl-alpha-D-muramoyl-L-alanyl-gamma-D-glutamyl-meso-2,6-diaminopimelate => ADP + UDP-N-acetyl-alpha-D-muramoyl-L-alanyl-gamma-D-glutamyl-meso-2,6-diaminopimeloyl-D-alanyl-D-alanine + H+ + phosphate  (cytosol)
   Genes: KZZ20_RS09175
   Rhea 28375; KEGG R04617; MetaNetX MNXR146695

54. Fatty-acid-CoA ligase (dodecanoate transport via vectoral Co-A coupling), EC 6.2.1.3
   ATP + coenzyme A + laurate => AMP + lauroyl-CoA + diphosphate  (cytosol)
   Genes: acs [KZZ20_RS00640]
   MetaNetX MNXR120051

55. Fatty-acid-CoA thioesterase (dodecanoate), EC 3.1.2.2
   lauroyl-CoA + H2O => coenzyme A + laurate + H+  (cytosol)
   Genes: KZZ20_RS01735
   Rhea 30136; MetaNetX MNXR190982

Genes: fabF, rfbB, glmM, murC, KZZ20_RS07920, KZZ20_RS05045, acs, KZZ20_RS04555, KZZ20_RS06370, KZZ20_RS08415, KZZ20_RS09175, KZZ20_RS05990, glmS, murA, KZZ20_RS01735, murD, KZZ20_RS08850, KZZ20_RS03625, murG, KZZ20_RS09205